Path2Models BMID000000140523: One carbon pool by folate
Organism: Corynebacterium diphtheriae (strain ATCC 27012 / C7 (beta))
26 reactions and 26 genes.
The model assigns no subsystems; reactions are grouped by the KEGG pathway of their KEGG reaction, so a group may be only a fragment of its pathway. Arrows are two-way because the pipeline did not curate directions.

1. 5,10-methylenetetrahydrofolate,NADPH:dUMP C-methyltransferase (MNXR16754_i), EC 2.1.1.148
   H(+) + (6R)-5,10-methylenetetrahydrofolate + dUMP + NADPH <-> dTMP + NADP(+) + (6S)-5,6,7,8-tetrahydrofolate  (intracellular)
   Genes: CDC7B_1468 or MetaCyc_GHGE_1137_MONOMER or MetaCyc_GHGE_1509_MONOMER

2. 5,10-Methylenetetrahydrofolate:dUMP C-methyltransferase (MNXR5095_i), EC 2.1.1.45
   (6R)-5,10-methylenetetrahydrofolate + dUMP <-> dTMP + dihydrofolate(2-)  (intracellular)
   Genes: CDC7B_0746 or MetaCyc_GHGE_768_MONOMER

3. 5,6,7,8-tetrahydrofolate:NAD+ oxidoreductase (MNXR14705_i), EC 1.5.1.3
   H(+) + NADH(2-) + dihydrofolate(2-) <-> (6S)-5,6,7,8-tetrahydrofolate + NAD(+)  (intracellular)
   Genes: CDC7B_0745

4. dihydrofolate:NAD+ oxidoreductase (MNXR14999_i), EC 1.5.1.3
   H(+) + NADH(2-) + folate <-> dihydrofolate(2-) + NAD(+)  (intracellular)
   Genes: CDC7B_0745

5. 5,6,7,8-tetrahydrofolate:NADP+ oxidoreductase (MNXR1561_i), EC 1.5.1.3
   H(+) + dihydrofolate(2-) + NADPH <-> NADP(+) + (6S)-5,6,7,8-tetrahydrofolate  (intracellular)
   Genes: CDC7B_0745 or MetaCyc_GHGE_767_MONOMER

6. dihydrofolate:NADP+ oxidoreductase (MNXR2269_i), EC 1.5.1.3
   H(+) + NADPH + folate <-> dihydrofolate(2-) + NADP(+)  (intracellular)
   Genes: CDC7B_0745

7. 5-methyltetrahydrofolate:NADP+ oxidoreductase (MNXR3645_i), EC 1.5.1.20, 1.7.99.5
   H(+) + (6R)-5,10-methylenetetrahydrofolate + NADPH <-> 5-methyltetrahydrofolate(2-) + NADP(+)  (intracellular)
   Genes: CDC7B_1609

8. 5-Methyltetrahydrofolate:L-homocysteine S-methyltransferase (MNXR3495_i), EC 2.1.1.13, 2.1.1.14
   L-methionine zwitterion + (6S)-5,6,7,8-tetrahydrofolate <-> homocysteine zwitterion + 5-methyltetrahydrofolate(2-)  (intracellular)
   Genes: CDC7B_1253 or CDC7B_2145 or MetaCyc_GHGE_1288_MONOMER

9. 5-methyltetrahydrofolate:NAD+ oxidoreductase (MNXR3644_i), EC 1.5.1.20
   H(+) + NADH(2-) + (6R)-5,10-methylenetetrahydrofolate <-> 5-methyltetrahydrofolate(2-) + NAD(+)  (intracellular)
   Genes: CDC7B_1609 or MetaCyc_GHGE_1650_MONOMER

10. 5-methyltetrahydrofolate:ferredoxin oxidoreductase (MNXR8683_i), EC 1.5.7.1
   2 H(+) + 2 reduced ferredoxin + (6R)-5,10-methylenetetrahydrofolate <-> 2 oxidized ferredoxin + 5-methyltetrahydrofolate(2-)  (intracellular)
   Genes: CDC7B_1609 or MetaCyc_GHGE_1650_MONOMER

11. Trimethylsulfonium:tetrahydrofolate N-methyltransferase (MNXR15078_i), EC 2.1.1.19
   H(+) + 5-methyltetrahydrofolate(2-) + dimethyl sulfide <-> trimethylsulfonium + (6S)-5,6,7,8-tetrahydrofolate  (intracellular)

12. 10-Formyltetrahydrofolate:5'-phosphoribosylglycinamide formyltransferase (MNXR2551_i), EC 2.1.2.2
   H(+) + N(2)-formyl-N(1)-(5-phospho-D-ribosyl)glycinamide(2-) + (6S)-5,6,7,8-tetrahydrofolate <-> 10-formyltetrahydrofolate(2-) + N(1)-(5-phospho-D-ribosyl)glycinamide(1-)  (intracellular)
   Genes: CDC7B_0759 or CDC7B_2008 or CDC7B_0760 or CDC7B_1247 or MetaCyc_GHGE_781_MONOMER or MetaCyc_GHGE_2066_MONOMER

13. 10-Formyltetrahydrofolate:5'-phosphoribosyl-5-amino-4-imidazolecarboxamide formyltransferase (MNXR588_i), EC 2.1.2.3
   10-formyltetrahydrofolate(2-) + 5-amino-1-(5-phospho-D-ribosyl)imidazole-4-carboxamide(2-) <-> 5-formamido-1-(5-phospho-D-ribosyl)imidazole-4-carboxamide(2-) + (6S)-5,6,7,8-tetrahydrofolate  (intracellular)
   Genes: CDC7B_0760 or CDC7B_0759 or CDC7B_1247 or CDC7B_2008 or MetaCyc_GHGE_782_MONOMER

14. 5,10-Methylenetetrahydrofolate:glycine hydroxymethyltransferase (MNXR2619_i), EC 2.1.2.1
   (6R)-5,10-methylenetetrahydrofolate + H2O + glycine <-> L-serine + (6S)-5,6,7,8-tetrahydrofolate  (intracellular)
   Genes: CDC7B_0847 or MetaCyc_GHGE_871_MONOMER

15. R04326 (MNXR15637_i), EC 2.1.2.2
   H2O + N(1)-(5-phospho-D-ribosyl)glycinamide(1-) + (6R)-5,10-methenyltetrahydrofolate <-> 2 H(+) + N(2)-formyl-N(1)-(5-phospho-D-ribosyl)glycinamide(2-) + (6S)-5,6,7,8-tetrahydrofolate  (intracellular)
   Genes: CDC7B_0759 or CDC7B_2008

16. 10-Formyltetrahydrofolate:L-methionyl-tRNA N-formyltransferase (MNXR55425_i), EC 2.1.2.9
   (6S)-5,6,7,8-tetrahydrofolate + N-formylmethionyl-tRNA(fMet) <-> 10-formyltetrahydrofolate(2-) + Met-tRNA(Met)  (intracellular)
   Genes: CDC7B_1316

17. 5,10-Methenyltetrahydrofolate 5-hydrolase (decyclizing) (MNXR3641_i), EC 3.5.4.9, 6.3.4.3
   H2O + (6R)-5,10-methenyltetrahydrofolate <-> H(+) + 10-formyltetrahydrofolate(2-)  (intracellular)
   Genes: CDC7B_0571 or MetaCyc_GHGE_589_MONOMER

18. Formate:tetrahydrofolate ligase (ADP-forming) (MNXR2319_i), EC 3.5.4.9, 6.3.4.3
   ATP + formate + (6S)-5,6,7,8-tetrahydrofolate <-> 10-formyltetrahydrofolate(2-) + ADP + phosphate  (intracellular)
   Genes: CDC7B_1247 or CDC7B_0759 or CDC7B_0760 or CDC7B_2008 or MetaCyc_GHGE_1282_MONOMER

19. 10-Formyltetrahydrofolate amidohydrolase (MNXR2317_i), EC 3.5.1.10
   H2O + 10-formyltetrahydrofolate(2-) <-> H(+) + formate + (6S)-5,6,7,8-tetrahydrofolate  (intracellular)

20. 5,6,7,8-tetrahydrofolate:NAD+ oxidoreductase (MNXR14706_i), EC 1.5.1.3
   2 H(+) + 2 NADH(2-) + folate <-> (6S)-5,6,7,8-tetrahydrofolate + 2 NAD(+)  (intracellular)
   Genes: CDC7B_0745

21. 5,10-methylenetetrahydrofolate:NAD+ oxidoreductase (MNXR3643_i), EC 1.5.1.15, 1.5.1.5
   (6R)-5,10-methylenetetrahydrofolate + NAD(+) <-> NADH(2-) + (6R)-5,10-methenyltetrahydrofolate  (intracellular)
   Genes: CDC7B_0571 or MetaCyc_GHGE_589_MONOMER

22. 5,10-methylenetetrahydrofolate:NADP+ oxidoreductase (MNXR3642_i), EC 1.5.1.5
   (6R)-5,10-methylenetetrahydrofolate + NADP(+) <-> (6R)-5,10-methenyltetrahydrofolate + NADPH  (intracellular)
   Genes: CDC7B_0571 or MetaCyc_GHGE_589_MONOMER

23. 5-Formyltetrahydrofolate cyclo-ligase (ADP-forming) (MNXR55443_i), EC 6.3.3.2
   H(+) + ATP + 5-Formyltetrahydrofolate <-> H(+) + (6R)-5,10-methenyltetrahydrofolate + ADP + phosphate  (intracellular)
   Genes: CDC7B_0781

24. 5,6,7,8-tetrahydrofolate:NADP+ oxidoreductase (MNXR14707_i), EC 1.5.1.3
   2 H(+) + 2 NADPH + folate <-> 2 NADP(+) + (6S)-5,6,7,8-tetrahydrofolate  (intracellular)
   Genes: CDC7B_0745

25. 5,10-Methylenetetrahydrofolate:D-alanine 2-hydroxymethyltransferase (MNXR14750_i), EC 2.1.2.7
   D-alanine zwitterion + (6R)-5,10-methylenetetrahydrofolate + H2O <-> 2-methylserine zwitterion + (6S)-5,6,7,8-tetrahydrofolate  (intracellular)
   Genes: CDC7B_0847

26. S-aminomethyldihydrolipoylprotein:(6S)-tetrahydrofolate aminomethyltransferase (ammonia-forming) (MNXR55550_i), EC 2.1.2.10
   NH4(+) + dihydrolipoylprotein + (6R)-5,10-methylenetetrahydrofolate <-> (6S)-5,6,7,8-tetrahydrofolate + S(8)-aminomethyldihydrolipoylprotein  (intracellular)
   Genes: CDC7B_0847